One subsystem of AGORA2 Escherichia coli P0301867 2, a genome-scale metabolic model of Escherichia coli P0301867 2, version 2.01: 1143 reactions (part 6 of 6).

- Sb_Y (Intermediate Of M4) [extracellular space] <-> Sb_Y (Intermediate Of M4) [periplasm]. Sb_Y (Intermediate Of M4) diffusion extracellular to periplasm, no gene assigned.
- SCH 488128 [extracellular space] <-> SCH 488128 [periplasm]. SCH 488128 diffusion extracellular to periplasm, no gene assigned.
- H+ [periplasm] + SCH 488128 [periplasm] -> H+ [cytosol] + SCH 488128 [cytosol]. Glucuronate transport in via proton symport SCH 488128, periplasmatic, no gene assigned.
- SCH 57871 Glucuronide [extracellular space] <-> SCH 57871 Glucuronide [periplasm]. SCH 57871 Glucuronide diffusion extracellular to periplasm, no gene assigned.
- H+ [periplasm] + SCH 57871 Glucuronide [periplasm] -> H+ [cytosol] + SCH 57871 Glucuronide [cytosol]. Glucuronate transport in via proton symport SCH 57871 Glucuronide, periplasmatic, no gene assigned.
- SCH 57871 [cytosol] -> SCH 57871 [periplasm]. beta-glucuronidase reaction product export SCH 57871, periplasmatic, no gene assigned.
- SCH 57871 [extracellular space] <-> SCH 57871 [periplasm]. SCH 57871 diffusion extracellular to periplasm, no gene assigned.
- selenite [extracellular space] <-> selenite [periplasm]. selenite diffusion extracellular to periplasm, no gene assigned.
- selenate [extracellular space] <-> selenate [periplasm]. selenate diffusion extracellular to periplasm, no gene assigned.
- D-serine [extracellular space] <-> D-serine [periplasm]. D-serine diffusion extracellular to periplasm, no gene assigned.
- H+ [periplasm] + D-serine [periplasm] <-> H+ [cytosol] + D-serine [cytosol]. d_Serine transport via proton symport, periplasmatic, no gene assigned.
- L-serine [extracellular space] <-> L-serine [periplasm]. L-serine diffusion extracellular to periplasm, no gene assigned.
- H+ [periplasm] + L-serine [periplasm] -> H+ [cytosol] + L-serine [cytosol]. Major Facilitator (Mfs) Tcdb:2.A.18.8.1, periplasmatic, no gene assigned.
- L-serine [periplasm] <-> L-serine [cytosol]. Major Facilitator (Mfs) Tcdb:2.A.1.44.1, periplasmatic, no gene assigned.
- Nw 1689 Acyl Glucuronide [extracellular space] <-> Nw 1689 Acyl Glucuronide [periplasm]. Nw 1689 Acyl Glucuronide diffusion extracellular to periplasm, no gene assigned.
- H+ [periplasm] + Nw 1689 Acyl Glucuronide [periplasm] -> H+ [cytosol] + Nw 1689 Acyl Glucuronide [cytosol]. Glucuronate transport in via proton symport Nw 1689 Acyl Glucuronide, periplasmatic, no gene assigned.
- Nw 1689 (N-Dealkylated Safinamide) [cytosol] -> Nw 1689 (N-Dealkylated Safinamide) [periplasm]. beta-glucuronidase reaction product export Nw 1689 (N-Dealkylated Safinamide), periplasmatic, no gene assigned.
- Nw 1689 (N-Dealkylated Safinamide) [extracellular space] <-> Nw 1689 (N-Dealkylated Safinamide) [periplasm]. Nw 1689 (N-Dealkylated Safinamide) diffusion extracellular to periplasm, no gene assigned.
- Sulfathiazole Glucuronide [extracellular space] <-> Sulfathiazole Glucuronide [periplasm]. Sulfathiazole Glucuronide diffusion extracellular to periplasm, no gene assigned.
- H+ [periplasm] + Sulfathiazole Glucuronide [periplasm] -> H+ [cytosol] + Sulfathiazole Glucuronide [cytosol]. Glucuronate transport in via proton symport Sulfathiazole Glucuronide, periplasmatic, no gene assigned.
- Sulfathiazole [cytosol] -> Sulfathiazole [periplasm]. beta-glucuronidase reaction product export Sulfathiazole, periplasmatic, no gene assigned.
- Sulfathiazole [extracellular space] <-> Sulfathiazole [periplasm]. Sulfathiazole diffusion extracellular to periplasm, no gene assigned.
- Siroheme [extracellular space] <-> Siroheme [periplasm]. Siroheme diffusion extracellular to periplasm, no gene assigned.
- ATP [cytosol] + H2O [cytosol] + Siroheme [periplasm] -> ADP [cytosol] + H+ [cytosol] + phosphate [cytosol] + Siroheme [cytosol]. Siroheme transport via ABC system, periplasmatic, no gene assigned.
- simvastatin-acyl-glucuronide [extracellular space] <-> simvastatin-acyl-glucuronide [periplasm]. simvastatin-acyl-glucuronide diffusion extracellular to periplasm, no gene assigned.
- H+ [periplasm] + simvastatin-acyl-glucuronide [periplasm] -> H+ [cytosol] + simvastatin-acyl-glucuronide [cytosol]. Glucuronate transport in via proton symport simvastatin-acyl-glucuronide, periplasmatic, no gene assigned.
- 2-Sulfamoylacetylphenol Glucuronide [extracellular space] <-> 2-Sulfamoylacetylphenol Glucuronide [periplasm]. 2-Sulfamoylacetylphenol Glucuronide diffusion extracellular to periplasm, no gene assigned.
- H+ [periplasm] + 2-Sulfamoylacetylphenol Glucuronide [periplasm] -> H+ [cytosol] + 2-Sulfamoylacetylphenol Glucuronide [cytosol]. Glucuronate transport in via proton symport 2-Sulfamoylacetylphenol Glucuronide, periplasmatic, no gene assigned.
- 2-Sulfamoylacetylphenol [cytosol] -> 2-Sulfamoylacetylphenol [periplasm]. beta-glucuronidase reaction product export 2-Sulfamoylacetylphenol, periplasmatic, no gene assigned.
- 2-Sulfamoylacetylphenol [extracellular space] <-> 2-Sulfamoylacetylphenol [periplasm]. 2-Sulfamoylacetylphenol diffusion extracellular to periplasm, no gene assigned.
- simvastatin dihydroxy acid form [cytosol] -> simvastatin dihydroxy acid form [periplasm]. beta-glucuronidase reaction product export simvastatin dihydroxy acid form, periplasmatic, no gene assigned.
- simvastatin dihydroxy acid form [extracellular space] <-> simvastatin dihydroxy acid form [periplasm]. simvastatin dihydroxy acid form diffusion extracellular to periplasm, no gene assigned.
- SN38 glucuronide [extracellular space] <-> SN38 glucuronide [periplasm]. SN38 glucuronide diffusion extracellular to periplasm, no gene assigned.
- H+ [periplasm] + SN38 glucuronide [periplasm] -> H+ [cytosol] + SN38 glucuronide [cytosol]. Glucuronate transport in via proton symport SN38 glucuronide, periplasmatic, no gene assigned.
- SN-38 [cytosol] -> SN-38 [periplasm]. beta-glucuronidase reaction product export SN-38 (active metabolite of irinotecan), periplasmatic, no gene assigned.
- SN-38 [extracellular space] <-> SN-38 [periplasm]. SN-38 diffusion extracellular to periplasm, no gene assigned.
- sulfate [extracellular space] <-> sulfate [periplasm]. sulfate diffusion extracellular to periplasm, no gene assigned.
- H+ [periplasm] + sulfate [periplasm] <-> H+ [cytosol] + sulfate [cytosol]. sulfate transport in via proton symport, periplasmatic, no gene assigned.
- ATP [cytosol] + H2O [cytosol] + sulfate [periplasm] -> ADP [cytosol] + H+ [cytosol] + phosphate [cytosol] + sulfate [cytosol]. sulfate transport via ABC system, periplasmatic (EC 3.6.3.25), no gene assigned.
- Spermidine [extracellular space] <-> Spermidine [periplasm]. Spermidine diffusion extracellular to periplasm, no gene assigned.
- ATP [cytosol] + H2O [cytosol] + Spermidine [periplasm] -> ADP [cytosol] + H+ [cytosol] + phosphate [cytosol] + Spermidine [cytosol]. spermidine transport via ABC system, periplasmatic (EC 3.6.3.31), no gene assigned.
- Sulfinpyrazone Glucuronide [extracellular space] <-> Sulfinpyrazone Glucuronide [periplasm]. Sulfinpyrazone Glucuronide diffusion extracellular to periplasm, no gene assigned.
- H+ [periplasm] + Sulfinpyrazone Glucuronide [periplasm] -> H+ [cytosol] + Sulfinpyrazone Glucuronide [cytosol]. Glucuronate transport in via proton symport Sulfinpyrazone Glucuronide, periplasmatic, no gene assigned.
- Sulfinpyrazone Sulfone Glucuronide [extracellular space] <-> Sulfinpyrazone Sulfone Glucuronide [periplasm]. Sulfinpyrazone Sulfone Glucuronide diffusion extracellular to periplasm, no gene assigned.
- H+ [periplasm] + Sulfinpyrazone Sulfone Glucuronide [periplasm] -> H+ [cytosol] + Sulfinpyrazone Sulfone Glucuronide [cytosol]. Glucuronate transport in via proton symport Sulfinpyrazone Sulfone Glucuronide, periplasmatic, no gene assigned.
- Sulfinpyrazone Sulfone [cytosol] -> Sulfinpyrazone Sulfone [periplasm]. beta-glucuronidase reaction product export Sulfinpyrazone Sulfone, periplasmatic, no gene assigned.
- Sulfinpyrazone Sulfone [extracellular space] <-> Sulfinpyrazone Sulfone [periplasm]. Sulfinpyrazone Sulfone diffusion extracellular to periplasm, no gene assigned.
- Sulfinpyrazone [cytosol] -> Sulfinpyrazone [periplasm]. beta-glucuronidase reaction product export Sulfinpyrazone, periplasmatic, no gene assigned.
- Sulfinpyrazone [extracellular space] <-> Sulfinpyrazone [periplasm]. Sulfinpyrazone diffusion extracellular to periplasm, no gene assigned.
- Sitagliptin M3 (Ether Glucuronide Conjugate Of A Hydroxylated Derivative) [extracellular space] <-> Sitagliptin M3 (Ether Glucuronide Conjugate Of A Hydroxylated Derivative) [periplasm]. Sitagliptin M3 (Ether Glucuronide Conjugate Of A Hydroxylated Derivative) diffusion extracellular to periplasm, no gene assigned.
- H+ [periplasm] + Sitagliptin M3 (Ether Glucuronide Conjugate Of A Hydroxylated Derivative) [periplasm] -> H+ [cytosol] + Sitagliptin M3 (Ether Glucuronide Conjugate Of A Hydroxylated Derivative) [cytosol]. Glucuronate transport in via proton symport Sitagliptin M3 (Ether Glucuronide Conjugate Of A Hydroxylated Derivative), periplasm... <Preview truncated at 128 characters>, no gene assigned.
- Sitagliptin M4 (N-Carbomyl Glucuronide Conjugate) [extracellular space] <-> Sitagliptin M4 (N-Carbomyl Glucuronide Conjugate) [periplasm]. Sitagliptin M4 (N-Carbomyl Glucuronide Conjugate) diffusion extracellular to periplasm, no gene assigned.
- H+ [periplasm] + Sitagliptin M4 (N-Carbomyl Glucuronide Conjugate) [periplasm] -> H+ [cytosol] + Sitagliptin M4 (N-Carbomyl Glucuronide Conjugate) [cytosol]. Glucuronate transport in via proton symport Sitagliptin M4 (N-Carbomyl Glucuronide Conjugate), periplasmatic, no gene assigned.
- Sitagliptin [cytosol] -> Sitagliptin [periplasm]. beta-glucuronidase reaction product export Sitagliptin, periplasmatic, no gene assigned.
- Sitagliptin [extracellular space] <-> Sitagliptin [periplasm]. Sitagliptin diffusion extracellular to periplasm, no gene assigned.
- Sucrose [extracellular space] <-> Sucrose [periplasm]. Sucrose diffusion extracellular to periplasm, no gene assigned.
- Phosphoenolpyruvate [cytosol] + Sucrose [periplasm] -> Pyruvate [cytosol] + Sucrose 6-phosphate [cytosol]. sucrose transport via PEP:Pyr PTS, periplasmatic, no gene assigned.
- sulfoacetate [extracellular space] <-> sulfoacetate [periplasm]. sulfoacetate diffusion extracellular to periplasm, no gene assigned.
- ATP [cytosol] + H2O [cytosol] + sulfoacetate [periplasm] -> ADP [cytosol] + H+ [cytosol] + phosphate [cytosol] + sulfoacetate [cytosol]. sulfoacetate transport via ABC system, periplasmatic, no gene assigned.
- S-4-Hydroxywarfarin Glucuronate [extracellular space] <-> S-4-Hydroxywarfarin Glucuronate [periplasm]. S-4-Hydroxywarfarin Glucuronate diffusion extracellular to periplasm, no gene assigned.
- S-4-Hydroxywarfarin Glucuronate [periplasm] + H+ [periplasm] -> S-4-Hydroxywarfarin Glucuronate [cytosol] + H+ [cytosol]. Glucuronate transport in via proton symport S-4-Hydroxywarfarin Glucuronate, periplasmatic, no gene assigned.
- S-4-Hydroxywarfarin [cytosol] -> S-4-Hydroxywarfarin [periplasm]. beta-glucuronidase reaction product export S-4-Hydroxywarfarin, periplasmatic, no gene assigned.
- S-4-Hydroxywarfarin [extracellular space] <-> S-4-Hydroxywarfarin [periplasm]. S-4-Hydroxywarfarin diffusion extracellular to periplasm, no gene assigned.
- S-6-Hydroxywarfarin Glucuronate [extracellular space] <-> S-6-Hydroxywarfarin Glucuronate [periplasm]. S-6-Hydroxywarfarin Glucuronate diffusion extracellular to periplasm, no gene assigned.
- S-6-Hydroxywarfarin Glucuronate [periplasm] + H+ [periplasm] -> S-6-Hydroxywarfarin Glucuronate [cytosol] + H+ [cytosol]. Glucuronate transport in via proton symport S-6-Hydroxywarfarin Glucuronate, periplasmatic, no gene assigned.
- S-6-Hydroxywarfarin [cytosol] -> S-6-Hydroxywarfarin [periplasm]. beta-glucuronidase reaction product export S-6-Hydroxywarfarin, periplasmatic, no gene assigned.
- S-6-Hydroxywarfarin [extracellular space] <-> S-6-Hydroxywarfarin [periplasm]. S-6-Hydroxywarfarin diffusion extracellular to periplasm, no gene assigned.
- D-Tagaturonate [extracellular space] <-> D-Tagaturonate [periplasm]. D-Tagaturonate diffusion extracellular to periplasm, no gene assigned.
- ATP [cytosol] + H2O [cytosol] + D-Tagaturonate [periplasm] -> ADP [cytosol] + H+ [cytosol] + phosphate [cytosol] + D-Tagaturonate [cytosol]. D-Tagaturonate transport via ABC system, periplasmatic, no gene assigned.
- N-(2-Methyl-3-Chlorophenyl)-Anthranilic Acid [extracellular space] <-> N-(2-Methyl-3-Chlorophenyl)-Anthranilic Acid [periplasm]. N-(2-Methyl-3-Chlorophenyl)-Anthranilic Acid diffusion extracellular to periplasm, no gene assigned.
- H+ [periplasm] + N-(2-Methyl-3-Chlorophenyl)-Anthranilic Acid [periplasm] -> H+ [cytosol] + N-(2-Methyl-3-Chlorophenyl)-Anthranilic Acid [cytosol]. Glucuronate transport in via proton symport N-(2-Methyl-3-Chlorophenyl)-Anthranilic Acid, periplasmatic, no gene assigned.
- Taurine [extracellular space] <-> Taurine [periplasm]. Taurine diffusion extracellular to periplasm, no gene assigned.
- ATP [cytosol] + H2O [cytosol] + Taurine [periplasm] -> ADP [cytosol] + H+ [cytosol] + phosphate [cytosol] + Taurine [cytosol]. taurine transport via ABC system, periplasmatic (EC 3.6.3.36), no gene assigned.
- Troglitazone Glucuronide [extracellular space] <-> Troglitazone Glucuronide [periplasm]. Troglitazone Glucuronide diffusion extracellular to periplasm, no gene assigned.
- H+ [periplasm] + Troglitazone Glucuronide [periplasm] -> H+ [cytosol] + Troglitazone Glucuronide [cytosol]. Glucuronate transport in via proton symport Troglitazone Glucuronide, periplasmatic, no gene assigned.
- Troglitazone [cytosol] -> Troglitazone [periplasm]. beta-glucuronidase reaction product export Troglitazone, periplasmatic, no gene assigned.
- Troglitazone [extracellular space] <-> Troglitazone [periplasm]. Troglitazone diffusion extracellular to periplasm, no gene assigned.
- 5,6,7,8-Tetrahydrofolate [cytosol] -> 5,6,7,8-Tetrahydrofolate [periplasm]. Tetrahydrofolate secretion, periplasmatic, no gene assigned.
- 5,6,7,8-Tetrahydrofolate [extracellular space] <-> 5,6,7,8-Tetrahydrofolate [periplasm]. 5,6,7,8-Tetrahydrofolate diffusion extracellular to periplasm, no gene assigned.
- Thiamin [extracellular space] <-> Thiamin [periplasm]. Thiamin diffusion extracellular to periplasm, no gene assigned.
- ATP [cytosol] + H2O [cytosol] + Thiamin [periplasm] -> ADP [cytosol] + H+ [cytosol] + phosphate [cytosol] + Thiamin [cytosol]. thiamine transport via ABC system, periplasmatic, no gene assigned.
- Thiamin [cytosol] -> Thiamin [periplasm]. Thiamine export via diffusion, periplasmatic, no gene assigned.
- L-threonine [extracellular space] <-> L-threonine [periplasm]. L-threonine diffusion extracellular to periplasm, no gene assigned.
- H+ [periplasm] + L-threonine [periplasm] <-> H+ [cytosol] + L-threonine [cytosol]. L-threonine reversible transport via proton symport, periplasmatic, no gene assigned.
- thiomethyl-sulphoxide-conjugate-acetaminophen [cytosol] -> thiomethyl-sulphoxide-conjugate-acetaminophen [periplasm]. beta-glucuronidase reaction product export thiomethyl-sulphoxide-conjugate-acetaminophen, periplasmatic, no gene assigned.
- thiomethyl-sulphoxide-conjugate-acetaminophen [extracellular space] <-> thiomethyl-sulphoxide-conjugate-acetaminophen [periplasm]. thiomethyl-sulphoxide-conjugate-acetaminophen diffusion extracellular to periplasm, no gene assigned.
- Thymidine [extracellular space] <-> Thymidine [periplasm]. Thymidine diffusion extracellular to periplasm, no gene assigned.
- H+ [periplasm] + Thymidine [periplasm] <-> H+ [cytosol] + Thymidine [cytosol]. Thymidine Transport in via Proton Symport Reversible, periplasmatic, no gene assigned.
- Sodium [periplasm] + Thymidine [periplasm] -> Sodium [cytosol] + Thymidine [cytosol]. Thymidine Transport in via Sodium Symport, periplasmatic, no gene assigned.
- Tolfenamic Acid 1A [cytosol] -> Tolfenamic Acid 1A [periplasm]. beta-glucuronidase reaction product export Tolfenamic Acid 1A, periplasmatic, no gene assigned.
- Tolfenamic Acid 1A [extracellular space] <-> Tolfenamic Acid 1A [periplasm]. Tolfenamic Acid 1A diffusion extracellular to periplasm, no gene assigned.
- Tolfenamic Acid 1B [cytosol] -> Tolfenamic Acid 1B [periplasm]. beta-glucuronidase reaction product export Tolfenamic Acid 1B, periplasmatic, no gene assigned.
- Tolfenamic Acid 1B [extracellular space] <-> Tolfenamic Acid 1B [periplasm]. Tolfenamic Acid 1B diffusion extracellular to periplasm, no gene assigned.
- Tolfenamic Acid 1X [cytosol] -> Tolfenamic Acid 1X [periplasm]. beta-glucuronidase reaction product export Tolfenamic Acid 1X, periplasmatic, no gene assigned.
- Tolfenamic Acid 1X [extracellular space] <-> Tolfenamic Acid 1X [periplasm]. Tolfenamic Acid 1X diffusion extracellular to periplasm, no gene assigned.
- Tolfenamic Acid 2A [cytosol] -> Tolfenamic Acid 2A [periplasm]. beta-glucuronidase reaction product export Tolfenamic Acid 2A, periplasmatic, no gene assigned.
- Tolfenamic Acid 2A [extracellular space] <-> Tolfenamic Acid 2A [periplasm]. Tolfenamic Acid 2A diffusion extracellular to periplasm, no gene assigned.
- Tolfenamic Acid 2 [cytosol] -> Tolfenamic Acid 2 [periplasm]. beta-glucuronidase reaction product export Tolfenamic Acid 2, periplasmatic, no gene assigned.
- Tolfenamic Acid 2 [extracellular space] <-> Tolfenamic Acid 2 [periplasm]. Tolfenamic Acid 2 diffusion extracellular to periplasm, no gene assigned.
- Tolfenamic Acid 3 [cytosol] -> Tolfenamic Acid 3 [periplasm]. beta-glucuronidase reaction product export Tolfenamic Acid 3, periplasmatic, no gene assigned.
- Tolfenamic Acid 3 [extracellular space] <-> Tolfenamic Acid 3 [periplasm]. Tolfenamic Acid 3 diffusion extracellular to periplasm, no gene assigned.
- Tolfenamic Acid 4 [cytosol] -> Tolfenamic Acid 4 [periplasm]. beta-glucuronidase reaction product export Tolfenamic Acid 4, periplasmatic, no gene assigned.
- Tolfenamic Acid 4 [extracellular space] <-> Tolfenamic Acid 4 [periplasm]. Tolfenamic Acid 4 diffusion extracellular to periplasm, no gene assigned.
- N-(2-Hydroxymethyl-3-Chlorophenyl)-Anthranilic Acid [extracellular space] <-> N-(2-Hydroxymethyl-3-Chlorophenyl)-Anthranilic Acid [periplasm]. N-(2-Hydroxymethyl-3-Chlorophenyl)-Anthranilic Acid  diffusion extracellular to periplasm, no gene assigned.
- H+ [periplasm] + N-(2-Hydroxymethyl-3-Chlorophenyl)-Anthranilic Acid [periplasm] -> H+ [cytosol] + N-(2-Hydroxymethyl-3-Chlorophenyl)-Anthranilic Acid [cytosol]. Glucuronate transport in via proton symport N-(2-Hydroxymethyl-3-Chlorophenyl)-Anthranilic Acid, periplasmatic, no gene assigned.
- N-(2-Hydroxymethyl-3-Chloro-4-Hydroxyphenyl)-Anthranilic Acid [extracellular space] <-> N-(2-Hydroxymethyl-3-Chloro-4-Hydroxyphenyl)-Anthranilic Acid [periplasm]. N-(2-Hydroxymethyl-3-Chloro-4-Hydroxyphenyl)-Anthranilic Acid  diffusion extracellular to periplasm, no gene assigned.
- H+ [periplasm] + N-(2-Hydroxymethyl-3-Chloro-4-Hydroxyphenyl)-Anthranilic Acid [periplasm] -> H+ [cytosol] + N-(2-Hydroxymethyl-3-Chloro-4-Hydroxyphenyl)-Anthranilic Acid [cytosol]. Glucuronate transport in via proton symport N-(2-Hydroxymethyl-3-Chloro-4-Hydroxyphenyl)-Anthranilic Acid, periplasmatic, no gene assigned.
- N-(2-Formyl-3-Chlorophenyl) Anthranilic Acid [extracellular space] <-> N-(2-Formyl-3-Chlorophenyl) Anthranilic Acid [periplasm]. N-(2-Formyl-3-Chlorophenyl) Anthranilic Acid  diffusion extracellular to periplasm, no gene assigned.
- H+ [periplasm] + N-(2-Formyl-3-Chlorophenyl) Anthranilic Acid [periplasm] -> H+ [cytosol] + N-(2-Formyl-3-Chlorophenyl) Anthranilic Acid [cytosol]. Glucuronate transport in via proton symport N-(2-Formyl-3-Chlorophenyl) Anthranilic Acid, periplasmatic, no gene assigned.
- Tolfenamic Acid M4A [extracellular space] <-> Tolfenamic Acid M4A [periplasm]. Tolfenamic Acid M4A diffusion extracellular to periplasm, no gene assigned.
- H+ [periplasm] + Tolfenamic Acid M4A [periplasm] -> H+ [cytosol] + Tolfenamic Acid M4A [cytosol]. Glucuronate transport in via proton symport Tolfenamic Acid M4A, periplasmatic, no gene assigned.
- N-(2-Methyl-3- Chloro-4-Hydroxyphenyl)-Anthranilic Acid [extracellular space] <-> N-(2-Methyl-3- Chloro-4-Hydroxyphenyl)-Anthranilic Acid [periplasm]. N-(2-Methyl-3- Chloro-4-Hydroxyphenyl)-Anthranilic Acid  diffusion extracellular to periplasm, no gene assigned.
- H+ [periplasm] + N-(2-Methyl-3- Chloro-4-Hydroxyphenyl)-Anthranilic Acid [periplasm] -> H+ [cytosol] + N-(2-Methyl-3- Chloro-4-Hydroxyphenyl)-Anthranilic Acid [cytosol]. Glucuronate transport in via proton symport N-(2-Methyl-3- Chloro-4-Hydroxyphenyl)-Anthranilic Acid, periplasmatic, no gene assigned.
- Tolfenamic Acid M5A [extracellular space] <-> Tolfenamic Acid M5A [periplasm]. Tolfenamic Acid M5A diffusion extracellular to periplasm, no gene assigned.
- H+ [periplasm] + Tolfenamic Acid M5A [periplasm] -> H+ [cytosol] + Tolfenamic Acid M5A [cytosol]. Glucuronate transport in via proton symport Tolfenamic Acid M5A, periplasmatic, no gene assigned.
- Tolfenamic Acid M5B [extracellular space] <-> Tolfenamic Acid M5B [periplasm]. Tolfenamic Acid M5B diffusion extracellular to periplasm, no gene assigned.
- H+ [periplasm] + Tolfenamic Acid M5B [periplasm] -> H+ [cytosol] + Tolfenamic Acid M5B [cytosol]. Glucuronate transport in via proton symport Tolfenamic Acid M5B, periplasmatic, no gene assigned.
- N-(2-Methyl-3-Chloro-5-Hydroxyphenyl)-Anthranilic Acid [extracellular space] <-> N-(2-Methyl-3-Chloro-5-Hydroxyphenyl)-Anthranilic Acid [periplasm]. N-(2-Methyl-3-Chloro-5-Hydroxyphenyl)-Anthranilic Acid  diffusion extracellular to periplasm, no gene assigned.
- H+ [periplasm] + N-(2-Methyl-3-Chloro-5-Hydroxyphenyl)-Anthranilic Acid [periplasm] -> H+ [cytosol] + N-(2-Methyl-3-Chloro-5-Hydroxyphenyl)-Anthranilic Acid [cytosol]. Glucuronate transport in via proton symport N-(2-Methyl-3-Chloro-5-Hydroxyphenyl)-Anthranilic Acid, periplasmatic, no gene assigned.
- N-(2-Methyl-3-Chloro-5-Hydroxyphenyl)-Anthranilic Acid [cytosol] -> N-(2-Methyl-3-Chloro-5-Hydroxyphenyl)-Anthranilic Acid [periplasm]. beta-glucuronidase reaction product export N-(2-Methyl-3-Chloro-5-Hydroxyphenyl)-Anthranilic Acid, periplasmatic, no gene assigned.
- N-(2-Carboxy-3-Chlorophenyl)-Anthranilic Acid [extracellular space] <-> N-(2-Carboxy-3-Chlorophenyl)-Anthranilic Acid [periplasm]. N-(2-Carboxy-3-Chlorophenyl)-Anthranilic Acid  diffusion extracellular to periplasm, no gene assigned.
- H+ [periplasm] + N-(2-Carboxy-3-Chlorophenyl)-Anthranilic Acid [periplasm] -> H+ [cytosol] + N-(2-Carboxy-3-Chlorophenyl)-Anthranilic Acid [cytosol]. Glucuronate transport in via proton symport N-(2-Carboxy-3-Chlorophenyl)-Anthranilic Acid, periplasmatic, no gene assigned.
- N-(2-Methyl-3-Chloro-4-Metoxyphenyl)-Anthranilic Acid [extracellular space] <-> N-(2-Methyl-3-Chloro-4-Metoxyphenyl)-Anthranilic Acid [periplasm]. N-(2-Methyl-3-Chloro-4-Metoxyphenyl)-Anthranilic Acid  diffusion extracellular to periplasm, no gene assigned.
- H+ [periplasm] + N-(2-Methyl-3-Chloro-4-Metoxyphenyl)-Anthranilic Acid [periplasm] -> H+ [cytosol] + N-(2-Methyl-3-Chloro-4-Metoxyphenyl)-Anthranilic Acid [cytosol]. Glucuronate transport in via proton symport N-(2-Methyl-3-Chloro-4-Metoxyphenyl)-Anthranilic Acid, periplasmatic, no gene assigned.
- Tolfenamic Acid [cytosol] -> Tolfenamic Acid [periplasm]. beta-glucuronidase reaction product export Tolfenamic Acid, periplasmatic, no gene assigned.
- Tolfenamic Acid [extracellular space] <-> Tolfenamic Acid [periplasm]. Tolfenamic Acid diffusion extracellular to periplasm, no gene assigned.
- Telmisartan Glucuronide [extracellular space] <-> Telmisartan Glucuronide [periplasm]. Telmisartan Glucuronide diffusion extracellular to periplasm, no gene assigned.
- H+ [periplasm] + Telmisartan Glucuronide [periplasm] -> H+ [cytosol] + Telmisartan Glucuronide [cytosol]. Glucuronate transport in via proton symport Telmisartan Glucuronide, periplasmatic, no gene assigned.
- Telmisartan [cytosol] -> Telmisartan [periplasm]. beta-glucuronidase reaction product export Telmisartan, periplasmatic, no gene assigned.
- Telmisartan [extracellular space] <-> Telmisartan [periplasm]. Telmisartan diffusion extracellular to periplasm, no gene assigned.
- thiomethyl-conjugate-acetaminophen [cytosol] -> thiomethyl-conjugate-acetaminophen [periplasm]. beta-glucuronidase reaction product export thiomethyl-conjugate-acetaminophen, periplasmatic, no gene assigned.
- thiomethyl-conjugate-acetaminophen [extracellular space] <-> thiomethyl-conjugate-acetaminophen [periplasm]. thiomethyl-conjugate-acetaminophen diffusion extracellular to periplasm, no gene assigned.
- Trimethylamine N-oxide [extracellular space] <-> Trimethylamine N-oxide [periplasm]. Trimethylamine N-oxide diffusion extracellular to periplasm, no gene assigned.
- trimethylamine [extracellular space] <-> trimethylamine [periplasm]. trimethylamine diffusion extracellular to periplasm, no gene assigned.
- Tolcapone N-Acetyl Amino Glucuronide [extracellular space] <-> Tolcapone N-Acetyl Amino Glucuronide [periplasm]. Tolcapone N-Acetyl Amino Glucuronide diffusion extracellular to periplasm, no gene assigned.
- H+ [periplasm] + Tolcapone N-Acetyl Amino Glucuronide [periplasm] -> H+ [cytosol] + Tolcapone N-Acetyl Amino Glucuronide [cytosol]. Glucuronate transport in via proton symport Tolcapone N-Acetyl Amino Glucuronide, periplasmatic, no gene assigned.
- Tolcapone N-Acetyl Amino Metabolite [cytosol] -> Tolcapone N-Acetyl Amino Metabolite [periplasm]. beta-glucuronidase reaction product export Tolcapone N-Acetyl Amino Metabolite, periplasmatic, no gene assigned.
- Tolcapone N-Acetyl Amino Metabolite [extracellular space] <-> Tolcapone N-Acetyl Amino Metabolite [periplasm]. Tolcapone N-Acetyl Amino Metabolite diffusion extracellular to periplasm, no gene assigned.
- Tolcapone Amine Glucuronide [extracellular space] <-> Tolcapone Amine Glucuronide [periplasm]. Tolcapone Amine Glucuronide diffusion extracellular to periplasm, no gene assigned.
- H+ [periplasm] + Tolcapone Amine Glucuronide [periplasm] -> H+ [cytosol] + Tolcapone Amine Glucuronide [cytosol]. Glucuronate transport in via proton symport Tolcapone Amine Glucuronide, periplasmatic, no gene assigned.
- Tolcapone Amine Derivative [cytosol] -> Tolcapone Amine Derivative [periplasm]. beta-glucuronidase reaction product export Tolcapone Amine Derivative, periplasmatic, no gene assigned.
- Tolcapone Amine Derivative [extracellular space] <-> Tolcapone Amine Derivative [periplasm]. Tolcapone Amine Derivative diffusion extracellular to periplasm, no gene assigned.
- Tolcapone 3-Beta-D-Glucuronide [extracellular space] <-> Tolcapone 3-Beta-D-Glucuronide [periplasm]. Tolcapone 3-Beta-D-Glucuronide diffusion extracellular to periplasm, no gene assigned.
- H+ [periplasm] + Tolcapone 3-Beta-D-Glucuronide [periplasm] -> H+ [cytosol] + Tolcapone 3-Beta-D-Glucuronide [cytosol]. Glucuronate transport in via proton symport Tolcapone 3-Beta-D-Glucuronide, periplasmatic, no gene assigned.
- Tolcapone [cytosol] -> Tolcapone [periplasm]. beta-glucuronidase reaction product export Tolcapone?Ñ?è, periplasmatic, no gene assigned.
- Tolcapone [extracellular space] <-> Tolcapone [periplasm]. Tolcapone?Ñ?è diffusion extracellular to periplasm, no gene assigned.
- Tempol Hydroxylamine [cytosol] -> Tempol Hydroxylamine [periplasm]. beta-glucuronidase reaction product export Tempol Hydroxylamine, periplasmatic, no gene assigned.
- Tempol Hydroxylamine [extracellular space] <-> Tempol Hydroxylamine [periplasm]. Tempol Hydroxylamine diffusion extracellular to periplasm, no gene assigned.
- Tempol 1-O-Glucuronide And 4-O-Glucoside [extracellular space] <-> Tempol 1-O-Glucuronide And 4-O-Glucoside [periplasm]. Tempol 1-O-Glucuronide And 4-O-Glucoside diffusion extracellular to periplasm, no gene assigned.
- H+ [periplasm] + Tempol 1-O-Glucuronide And 4-O-Glucoside [periplasm] -> H+ [cytosol] + Tempol 1-O-Glucuronide And 4-O-Glucoside [cytosol]. Glucuronate transport in via proton symport Tempol 1-O-Glucuronide And 4-O-Glucoside, periplasmatic, no gene assigned.
- Tempol 4-O-Glucuronide [extracellular space] <-> Tempol 4-O-Glucuronide [periplasm]. Tempol 4-O-Glucuronide diffusion extracellular to periplasm, no gene assigned.
- H+ [periplasm] + Tempol 4-O-Glucuronide [periplasm] -> H+ [cytosol] + Tempol 4-O-Glucuronide [cytosol]. Glucuronate transport in via proton symport Tempol 4-O-Glucuronide, periplasmatic, no gene assigned.
- Tempol 4-O-Glucoside [cytosol] -> Tempol 4-O-Glucoside [periplasm]. beta-glucuronidase reaction product export Tempol 4-O-Glucoside, periplasmatic, no gene assigned.
- Tempol 4-O-Glucoside [extracellular space] <-> Tempol 4-O-Glucoside [periplasm]. Tempol 4-O-Glucoside diffusion extracellular to periplasm, no gene assigned.
- Trehalose [extracellular space] <-> Trehalose [periplasm]. Trehalose diffusion extracellular to periplasm, no gene assigned.
- Phosphoenolpyruvate [cytosol] + Trehalose [periplasm] -> Pyruvate [cytosol] + alpha,alpha-Trehalose 6-phosphate [cytosol]. trehalose transport via PEP:Pyr PTS, periplasmatic (EC 2.7.1.69), no gene assigned.
- L-tryptophan [extracellular space] <-> L-tryptophan [periplasm]. L-tryptophan diffusion extracellular to periplasm, no gene assigned.
- H+ [periplasm] + L-tryptophan [periplasm] <-> H+ [cytosol] + L-tryptophan [cytosol]. L-tryptophan reversible transport via proton symport, periplasmatic, no gene assigned.
- thiomethyl-sulphoxide-acetaminophen-glucuronide [extracellular space] <-> thiomethyl-sulphoxide-acetaminophen-glucuronide [periplasm]. thiomethyl-sulphoxide-acetaminophen-glucuronide diffusion extracellular to periplasm, no gene assigned.
- H+ [periplasm] + thiomethyl-sulphoxide-acetaminophen-glucuronide [periplasm] -> H+ [cytosol] + thiomethyl-sulphoxide-acetaminophen-glucuronide [cytosol]. Glucuronate transport in via proton symport thiomethyl-sulphoxide-acetaminophen-glucuronide, periplasmatic, no gene assigned.
- thiosulfate(2-) [extracellular space] <-> thiosulfate(2-) [periplasm]. thiosulfate(2-) diffusion extracellular to periplasm, no gene assigned.
- ATP [cytosol] + H2O [cytosol] + thiosulfate(2-) [periplasm] -> ADP [cytosol] + H+ [cytosol] + phosphate [cytosol] + thiosulfate(2-) [cytosol]. thiosulfate transport via ABC system, periplasmatic (EC 3.6.3.25), no gene assigned.
- tetradecanoate (n-C14:0) [extracellular space] <-> tetradecanoate (n-C14:0) [periplasm]. tetradecanoate (n-C14:0) diffusion extracellular to periplasm, no gene assigned.
- H+ [periplasm] + tetradecanoate (n-C14:0) [periplasm] -> H+ [cytosol] + tetradecanoate (n-C14:0) [cytosol]. Tetradecanoate transport via proton symport, periplasmatic, no gene assigned.
- L-tyrosine [extracellular space] <-> L-tyrosine [periplasm]. L-tyrosine diffusion extracellular to periplasm, no gene assigned.
- H+ [periplasm] + L-tyrosine [periplasm] <-> H+ [cytosol] + L-tyrosine [cytosol]. L-tyrosine reversible transport via proton symport, periplasmatic, no gene assigned.
- uracil [extracellular space] <-> uracil [periplasm]. uracil diffusion extracellular to periplasm, no gene assigned.
- H+ [periplasm] + uracil [periplasm] -> H+ [cytosol] + uracil [cytosol]. uracil transport in via proton symport, periplasmatic, no gene assigned.
- Uridine [extracellular space] <-> Uridine [periplasm]. Uridine diffusion extracellular to periplasm, no gene assigned.
- H+ [periplasm] + Uridine [periplasm] <-> H+ [cytosol] + Uridine [cytosol]. Uridine Transport in via Proton Symport Reversible, periplasmatic, no gene assigned.
- Sodium [periplasm] + Uridine [periplasm] -> Sodium [cytosol] + Uridine [cytosol]. Uridine Transport in via Sodium Symport, periplasmatic, no gene assigned.
- L-valine [extracellular space] <-> L-valine [periplasm]. L-valine diffusion extracellular to periplasm, no gene assigned.
- ATP [cytosol] + H2O [cytosol] + L-valine [periplasm] -> ADP [cytosol] + H+ [cytosol] + phosphate [cytosol] + L-valine [cytosol]. L-valine transport via ABC system, periplasmatic, no gene assigned.
- H+ [periplasm] + L-valine [periplasm] <-> H+ [cytosol] + L-valine [cytosol]. L-valine reversible transport via proton symport, periplasmatic, no gene assigned.
- Xanthine [extracellular space] <-> Xanthine [periplasm]. Xanthine diffusion extracellular to periplasm, no gene assigned.
- H+ [periplasm] + Xanthine [periplasm] -> H+ [cytosol] + Xanthine [cytosol]. xanthine transport in via proton symport, periplasmatic, no gene assigned.
- aldehydo-D-xylose [extracellular space] <-> aldehydo-D-xylose [periplasm]. aldehydo-D-xylose diffusion extracellular to periplasm, no gene assigned.
- ATP [cytosol] + H2O [cytosol] + aldehydo-D-xylose [periplasm] -> ADP [cytosol] + H+ [cytosol] + phosphate [cytosol] + aldehydo-D-xylose [cytosol]. D-xylose transport via ABC system, periplasmatic, no gene assigned.
- aldehydo-D-xylose [periplasm] <-> aldehydo-D-xylose [cytosol]. D-Xylose Reversible Transport, periplasmatic, no gene assigned.
- Zinc [extracellular space] <-> Zinc [periplasm]. Zinc diffusion extracellular to periplasm, no gene assigned.
- ATP [cytosol] + H2O [cytosol] + Zinc [periplasm] -> ADP [cytosol] + H+ [cytosol] + phosphate [cytosol] + Zinc [cytosol]. zinc transport via ABC system, periplasmatic (EC 3.6.3.5), no gene assigned.

Subsystem: Transport, periplasmatic